# Adenosine Nucleotides Degradation (PW526417)

Organism: Butyricimonas synergistica DSM 23225
Category: Metabolic
Propagated by homology from PW002091

## Description
The degradation of of adenosine nucleotides starts with AMP reacting with water through a nucleoside monophosphate phosphatase results in the release of phosphate and a adenosine. Adenosine reacts with water and hydrogen ion through an adenosine deaminase resulting in the release of ammonium and a inosine. Inosine reacts with phosphate through a inosine phosphorylase resulting in the release of an alpha-D-ribose-1-phosphate and an hypoxanthine. Hypoxanthine reacts with a water molecule and a NAD molecule through an hypoxanthine hydroxylase resulting in the release of an hydrogen ion, an NADH and a xanthine. Xanthine in turn is degraded by reacting with a water molecule and a NAD through xanthine NAD oxidoreductase resulting in the release of NADH, a hydrogen ion and urate.